Peptidoglycan biosynthesis in an organism or community that the file does not name
Subsystem of bin50.mdl (vicru93/Community-scale-metabolic-modelling-in-AD), a genome-scale metabolic model of an organism or community that the file does not name. It holds 5 reactions and 6 genes.
The model file names no subsystems; reactions are grouped by the subsystem or pathway that their identifiers have in BiGG, VMH, KEGG or MetaCyc, so a group may be only a fragment of its pathway.

1. Undecaprenyl-diphospho-N-acetylmuramoyl-(N-acetylglucosamine)-L-alanyl-gamma-D-glutamyl-L-lysyl-D-alanyl-D-alanine:ammonia ligase (ADP-forming), EC 6.3.5.-
   ATP + NH3 + Undecaprenyl-diphospho-N-acetylmuramoyl-(N-acetylglucosamine)-L-alanyl-gamma-D-glutamyl-L-lysyl-D-alanyl-D-alanine -> ADP + Phosphate + H+ + Undecaprenyl-diphospho-N-acetylmuramoyl-(N-acetylglucosamine)-L-alanyl-D-isoglutaminyl-L-lysyl-D-alanyl-D-alanine  (cytosol)
   Genes: bin50_SPAdes_re-assembly_contigs.fa_assembly.RAST.CDS.509 and bin50_SPAdes_re-assembly_contigs.fa_assembly.RAST.CDS.509_mRNA

2. Undecaprenyl-diphospho-N-acetylmuramoyl-(N-acetylglucosamine)-, EC 6.3.1.2
   ATP + NH3 + Undecaprenyl-diphospho-N-acetylmuramoyl--N-acetylglucosamine-L-ala-D-glu-meso-2-6-diaminopimeloyl-D-ala-D-ala -> ADP + Phosphate + H+ + Undecaprenyl-diphospho-N-acetylmuramoyl-(N-acetylglucosamine)-L-alanyl-D-glutaminyl-meso-2,6-diaminopimeloyl-D-alanyl-D-alanine  (cytosol)
   Genes: bin50_SPAdes_re-assembly_contigs.fa_assembly.RAST.CDS.509 and bin50_SPAdes_re-assembly_contigs.fa_assembly.RAST.CDS.509_mRNA

3. Undecaprenyl-diphosphate phosphohydrolase, EC 3.6.1.27
   H2O + Bactoprenyl diphosphate -> Phosphate + 2 H+ + Undecaprenylphosphate  (cytosol)
   Genes: bin50_SPAdes_re-assembly_contigs.fa_assembly.RAST.CDS.95 and bin50_SPAdes_re-assembly_contigs.fa_assembly.RAST.CDS.95_mRNA

4. UDPMurAc(oyl-L-Ala-D-gamma-Glu-L-Lys-D-Ala-D-Ala):undecaprenyl-phosphate phospho-N-acetylmuramoyl-pentapeptide-transferase, EC 2.7.8.13
   Undecaprenylphosphate + UDPMurAc(oyl-L-Ala-D-gamma-Glu-L-Lys-D-Ala-D-Ala) <-> UMP + MurAc(oyl-L-Ala-D-gamma-Glu-L-Lys-D-Ala-D-Ala)-diphospho- undecaprenol  (cytosol)
   Genes: bin50_SPAdes_re-assembly_contigs.fa_assembly.RAST.CDS.1291 and bin50_SPAdes_re-assembly_contigs.fa_assembly.RAST.CDS.1291_mRNA

5. UDP-N-acetylmuramoyl-L-alanyl-gamma-D-glutamyl-meso-2,6-diaminopimeloyl-D-alanyl-D-alanine:undecaprenyl-phosphate phospho-N-acetylmuramoyl-pentapeptide-transferase, EC 2.7.8.13
   Undecaprenylphosphate + UDP-N-acetylmuramoyl-L-alanyl-D-glutamyl-6-carboxy-L-lysyl-D-alanyl- D-alanine <-> UMP + Undecaprenyl-diphospho-N-acetylmuramoyl-L-alanyl-D-glutamyl-meso-2-6-diaminopimeloyl-D-alanyl-D-alanine  (cytosol)
   Genes: bin50_SPAdes_re-assembly_contigs.fa_assembly.RAST.CDS.1291 and bin50_SPAdes_re-assembly_contigs.fa_assembly.RAST.CDS.1291_mRNA